A KEGG organism pathway
Organism: Mycobacterium intracellulare ATCC 13950 (Prokaryotes > Bacteria > Actinomycetota > Mycobacterium)
The steps and any description are KEGG's general ones. This genome's genes are matched to them by orthology.

Reaction sequence 1:
1) 3-Phospho-D-glycerate => 3-Phosphonooxypyruvate. 3-Phospho-D-glycerate + NAD+ <=> 3-Phosphonooxypyruvate + NADH + H+ (R01513, EC 1.1.1.95). Catalysed by D-3-phosphoglycerate dehydrogenase / 2-oxoglutarate reductase: OCU_19540, OCU_36700, OCU_43050.
2) 3-Phosphonooxypyruvate => O-Phospho-L-serine. O-Phospho-L-serine + 2-Oxoglutarate <=> 3-Phosphonooxypyruvate + L-Glutamate (R04173, EC 2.6.1.52). Catalysed by phosphoserine aminotransferase: OCU_08880.
3) O-Phospho-L-serine => L-Serine. O-Phospho-L-serine + H2O <=> L-Serine + Orthophosphate (R00582, EC 3.1.3.3). Catalysed by phosphoserine phosphatase: OCU_37410.

Reaction sequence 2:
1) 5-Amino-6-(1-D-ribitylamino)uracil => 5-Amino-5-(4-hydroxybenzyl)-6-(D-ribitylimino)-5,6-dihydrouracil. 5-Amino-6-(1-D-ribitylamino)uracil + L-Tyrosine + S-Adenosyl-L-methionine <=> 5-Amino-5-(4-hydroxybenzyl)-6-(D-ribitylimino)-5,6-dihydrouracil + Iminoglycine + L-Methionine + 5'-Deoxyadenosine (R12161, EC 2.5.1.147). Catalysed by FO synthase: OCU_12190.
2) 5-Amino-5-(4-hydroxybenzyl)-6-(D-ribitylimino)-5,6-dihydrouracil => 7,8-Didemethyl-8-hydroxy-5-deazariboflavin. 5-Amino-5-(4-hydroxybenzyl)-6-(D-ribitylimino)-5,6-dihydrouracil + S-Adenosyl-L-methionine <=> 7,8-Didemethyl-8-hydroxy-5-deazariboflavin + Ammonia + L-Methionine + 5'-Deoxyadenosine (R12162, EC 4.3.1.32). Catalysed by FO synthase: OCU_12190.
3) New starting compound: (2S)-2-Phospholactate => (2S)-Lactyl-2-diphospho-5'-guanosine. (2S)-2-Phospholactate + GTP <=> (2S)-Lactyl-2-diphospho-5'-guanosine + Diphosphate (R09397, EC 2.7.7.68). Catalysed by 2-phospho-L-lactate/phosphoenolpyruvate guanylyltransferase: OCU_36560.
4) (2S)-Lactyl-2-diphospho-5'-guanosine + 7,8-Didemethyl-8-hydroxy-5-deazariboflavin => Coenzyme F420-0. 7,8-Didemethyl-8-hydroxy-5-deazariboflavin + (2S)-Lactyl-2-diphospho-5'-guanosine <=> Coenzyme F420-0 + GMP (R09398, EC 2.7.8.28). Catalysed by LPPG:FO 2-phospho-L-lactate transferase: OCU_40740.
5) Coenzyme F420-0 => Coenzyme F420-1. Coenzyme F420-0 + GTP + L-Glutamate <=> Coenzyme F420-1 + GDP + Orthophosphate (R09399, EC 6.3.2.31). Catalysed by dehydro coenzyme F420 reductase / coenzyme F420-0:L-glutamate ligase / coenzyme F420-1:gamma-L-glutamate ligase: OCU_40750.
6) Coenzyme F420-1 => Coenzyme F420. Coenzyme F420-1 + GTP + L-Glutamate <=> Coenzyme F420 + GDP + Orthophosphate (R09400, EC 6.3.2.34). Catalysed by dehydro coenzyme F420 reductase / coenzyme F420-0:L-glutamate ligase / coenzyme F420-1:gamma-L-glutamate ligase: OCU_40750.

Reaction sequence 3 (genes listed for only part of it):
1) D-Ribulose 5-phosphate + Formaldehyde => D-arabino-Hex-3-ulose 6-phosphate. Reaction R05338. No gene is listed for this step.
2) D-arabino-Hex-3-ulose 6-phosphate => D-Fructose 6-phosphate. Reaction R05339. No gene is listed for this step.
3) D-Fructose 6-phosphate => D-Fructose 1,6-bisphosphate. ATP + D-Fructose 6-phosphate <=> ADP + D-Fructose 1,6-bisphosphate (R00756, EC 2.7.1.11). Catalysed by ATP-dependent phosphofructokinase / diphosphate-dependent phosphofructokinase: OCU_36810.
4) D-Fructose 1,6-bisphosphate <=> D-Glyceraldehyde 3-phosphate. D-Fructose 1,6-bisphosphate <=> Glycerone phosphate + D-Glyceraldehyde 3-phosphate (R01068, EC 4.1.2.13). Catalysed by fructose-bisphosphate aldolase, class I: OCU_51030; fructose-bisphosphate aldolase, class II: OCU_46680.

Further reactions:
Glycine => L-Serine. 5,10-Methylenetetrahydrofolate + Glycine + H2O <=> Tetrahydrofolate + L-Serine (R00945, EC 2.1.2.1). Catalysed by glycine hydroxymethyltransferase: OCU_11190.
2-Phospho-D-glycerate <=> Phosphoenolpyruvate. 2-Phospho-D-glycerate <=> Phosphoenolpyruvate + H2O (R00658, EC 4.2.1.11). Catalysed by enolase 1/2/3: OCU_10530.
Phosphoenolpyruvate => Oxaloacetate. Orthophosphate + Oxaloacetate <=> H2O + Phosphoenolpyruvate + CO2 (R00345, EC 4.1.1.31). Catalysed by phosphoenolpyruvate carboxylase: OCU_31780.
Oxaloacetate => (S)-Malate. (S)-Malate + NAD+ <=> Oxaloacetate + NADH + H+ (R00342, EC 1.1.1.37). Catalysed by malate dehydrogenase: OCU_12850.
5,10-Methylenetetrahydromethanopterin => 5-Methyl-5,6,7,8-tetrahydromethanopterin. 5,10-Methylenetetrahydromethanopterin + Reduced coenzyme F420 <=> 5-Methyl-5,6,7,8-tetrahydromethanopterin + Coenzyme F420 (R04464, EC 1.5.98.2). Catalysed by 5,10-methylenetetrahydromethanopterin reductase: OCU_39700, OCU_13700, OCU_24900.
Acetate <=> Acetyl phosphate. ATP + Acetate <=> ADP + Acetyl phosphate (R00315, EC 2.7.2.1). Catalysed by acetate kinase: OCU_46410.
Acetyl phosphate <=> Acetyl-CoA. Acetyl-CoA + Orthophosphate <=> CoA + Acetyl phosphate (R00230, EC 2.3.1.8). Catalysed by phosphate acetyltransferase: OCU_46420.
Acetate <=> Acetyl-CoA. ATP + Acetate + CoA <=> AMP + Diphosphate + Acetyl-CoA (R00235, EC 6.2.1.1). Catalysed by acetyl-CoA synthetase: OCU_04130.
(2R)-3-Sulfolactate => 3-Sulfopyruvate. (2R)-3-Sulfolactate + NAD+ <=> 3-Sulfopyruvate + NADH + H+ (R07136, EC 1.1.1.37). Catalysed by malate dehydrogenase: OCU_12850.
D-Fructose 1,6-bisphosphate => D-Fructose 6-phosphate. D-Fructose 1,6-bisphosphate + H2O <=> D-Fructose 6-phosphate + Orthophosphate (R00762, EC 3.1.3.11). Catalysed by fructose-1,6-bisphosphatase II: OCU_11260.
L-Serine => 5,10-Methylenetetrahydromethanopterin. L-Serine + 5,6,7,8-Tetrahydromethanopterin <=> 5,10-Methylenetetrahydromethanopterin + Glycine + H2O (R09099, EC 2.1.2.1). Catalysed by glycine hydroxymethyltransferase: OCU_11190.
2-Phospho-D-glycerate <=> 3-Phospho-D-glycerate (R01518, EC 5.4.2.11). Catalysed by 2,3-bisphosphoglycerate-dependent phosphoglycerate mutase: OCU_45260.
Phosphoenolpyruvate => Enolpyruvoyl-2-diphospho-5'-guanosine. Phosphoenolpyruvate + GTP <=> Enolpyruvoyl-2-diphospho-5'-guanosine + Diphosphate (R12646, EC 2.7.7.105). Catalysed by 2-phospho-L-lactate/phosphoenolpyruvate guanylyltransferase: OCU_36560.
Enolpyruvoyl-2-diphospho-5'-guanosine + 7,8-Didemethyl-8-hydroxy-5-deazariboflavin => Dehydro coenzyme F420-0. Enolpyruvoyl-2-diphospho-5'-guanosine + 7,8-Didemethyl-8-hydroxy-5-deazariboflavin <=> GMP + Dehydro coenzyme F420-0 (R12648, EC 2.7.8.28). Catalysed by LPPG:FO 2-phospho-L-lactate transferase: OCU_40740.
Dehydro coenzyme F420-0 => Coenzyme F420-0. Coenzyme F420-0 + FMN <=> Dehydro coenzyme F420-0 + Reduced FMN (R12720, EC 1.3.8.17). Catalysed by dehydro coenzyme F420 reductase / coenzyme F420-0:L-glutamate ligase / coenzyme F420-1:gamma-L-glutamate ligase: OCU_40750.
Formate => CO2. Formate + NAD+ <=> H+ + CO2 + NADH (R00519, EC 1.17.1.9). Catalysed by formate dehydrogenase: OCU_48350.
S-(Hydroxymethyl)glutathione => S-Formylglutathione. S-(Hydroxymethyl)glutathione + NAD+ <=> S-Formylglutathione + NADH + H+ (R06983, EC 1.1.1.284). Catalysed by S-(hydroxymethyl)glutathione dehydrogenase / alcohol dehydrogenase: OCU_21070, OCU_06020.

Compounds on the reference map, across all species:
CO2; Pyruvate; Acetyl-CoA; Acetate; Oxaloacetate; Glycine; Glyoxylate; Formate; L-Serine; Formaldehyde; Phosphoenolpyruvate; L-Tyrosine; D-Fructose 6-phosphate; Tetrahydrofolate; Glycerone phosphate; D-Glyceraldehyde 3-phosphate; Methanol; 5,10-Methylenetetrahydrofolate; (S)-Malate; Hydroxypyruvate; Glycerone; 3-Phospho-D-glycerate; D-Ribulose 5-phosphate; Methylamine; Acetyl phosphate; D-Xylulose 5-phosphate; CO; D-Glycerate; 2-Oxoadipate; D-Fructose 1,6-bisphosphate; Tyramine; Dimethylamine; Trimethylamine; Sulfoacetaldehyde; 2-Phospho-D-glycerate; Methanofuran; Coenzyme F420; Formylmethanofuran; O-Phospho-L-serine; S-Formylglutathione; N-Methyl-L-glutamate; Reduced coenzyme F420; Trimethylamine N-oxide; 5,6,7,8-Tetrahydromethanopterin; 5-Formyl-5,6,7,8-tetrahydromethanopterin; Methane; 3-Phosphonooxypyruvate; Coenzyme M; 2-(Methylthio)ethanesulfonate; 5,10-Methenyltetrahydromethanopterin; L-Malyl-CoA; 5,10-Methylenetetrahydromethanopterin; 5-Methyl-5,6,7,8-tetrahydromethanopterin; Coenzyme B; 5-Amino-6-(1-D-ribitylamino)uracil; Coenzyme M 7-mercaptoheptanoylthreonine-phosphate heterodisulfide; 3-Sulfopyruvate; D-arabino-Hex-3-ulose 6-phosphate; (2R)-O-Phospho-3-sulfolactate; (2R)-3-Sulfolactate; S-(Hydroxymethyl)glutathione; (R)-(Homo)2-citrate; 2-Oxopimelate; 2-Oxosuberate; 7-Oxoheptanoic acid; 7-Mercaptoheptanoic acid; 7-Mercaptoheptanoylthreonine; (-)-threo-Iso(homo)2-citrate; (R)-(Homo)3-citrate; (-)-threo-Iso(homo)3-citrate; 5-Methyl-H4SPT; Tetrahydrosarcinapterin; Coenzyme F420-3; Coenzyme F420-1; Coenzyme F420-0; 7,8-Didemethyl-8-hydroxy-5-deazariboflavin; (2S)-Lactyl-2-diphospho-5'-guanosine; (2S)-2-Phospholactate; cis-(Homo)2-aconitate; cis-(Homo)3-aconitate; gamma-Glutamyltyramine; (5-Formylfuran-3-yl)methyl phosphate; [5-(Aminomethyl)furan-3-yl]methyl phosphate; [5-(Aminomethyl)furan-3-yl]methyl diphosphate; (4-{4-[2-(gamma-L-Glutamylamino)ethyl]phenoxymethyl}furan-2-yl)methanamine; 5-Amino-5-(4-hydroxybenzyl)-6-(D-ribitylimino)-5,6-dihydrouracil; Dehydro coenzyme F420-0; Enolpyruvoyl-2-diphospho-5'-guanosine

This pathway is Methane metabolism - Mycobacterium intracellulare ATCC 13950.
KEGG pathway mia00680
Class: Metabolism > Energy metabolism

Methane is metabolized principally by methanotrophs and methanogens in the global carbon cycle. Methanotrophs consume methane as the only source of carbon, while methanogens produce methane as a metabolic byproduct. Methylotrophs, which are microorganisms that can obtain energy for growth by oxidizing one-carbon compounds, such as methanol and methane, are situated between methanotrophs and methanogens. Methanogens can obtain energy for growth by converting a limited number of substrates to methane under anaerobic conditions. Three types of methanogenic pathways are known: CO2 to methane, methanol to methane, and acetate to methane. Methanogens use 2-mercaptoethanesulfonate (CoM; coenzyme M) as the terminal methyl carrier in methanogenesis and have four enzymes for CoM biosynthesis. Coenzyme B-Coenzyme M heterodisulfide reductase (Hdr), requiring for the final reaction steps of methanogenic pathway, is divided into two types: cytoplasmic HdrABC in most methanogens and membrane-bound HdrED in Methanosarcina species. In methanotrophs and methyltrophs methane is oxidized to form formaldehyde, which is at the diverging point for further oxidation to CO2 for energy source and assimilation for biosynthesis. There are three pathways that convert formaldehyde to C2 or C3 compounds: serine pathway, ribulose monophosphate pathway, and xylulose monophosphate pathway. The first two pathways are found in prokaryotes and the third is found in yeast. As a special case of methylotrophs, various amines can be used as carbon sources in trimethylamine metabolism.

Modules complete in this genome:
Serine biosynthesis, glycerate-3P => serine (M00020)

Related pathways:
Glycolysis / Gluconeogenesis; Pentose phosphate pathway; Glycine, serine and threonine metabolism; Lysine biosynthesis; Glyoxylate and dicarboxylate metabolism; Other carbon fixation pathways; Riboflavin metabolism; Folate biosynthesis; Nitrogen metabolism; Sulfur metabolism
